# Cardiolipin Biosynthesis CL(22:5(4Z,7Z,10Z,13Z,16Z)/16:0/22:5(4Z,7Z,10Z,13Z,16Z)/18:2(9Z,12Z)) (SMP0029827, PW030704)

Organism: Homo sapiens
Category: Metabolic

## Summary
Cardiolipin (CL) is an important component of the inner mitochondrial membrane where it constitutes about 20% of the total lipid composition. It is essential for the optimal function of numerous enzymes that are involved in mitochondrial energy metabolism. (Wikipedia) Cardiolipin biosynthesis occurs mainly in the mitochondria, but there also exists an alternative synthesis route for CDP-diacylglycerol that takes place in the endoplasmic reticulum. This second route may supplement this pathway. All membrane-localized enzymes are coloured dark green in the image. First, dihydroxyacetone phosphate (or glycerone phosphate) from glycolysis is used by the cytosolic enzyme glycerol-3-phosphate dehydrogenase [NAD(+)] to synthesize sn-glycerol 3-phosphate. Second, the mitochondrial outer membrane enzyme glycerol-3-phosphate acyltransferase esterifies an acyl-group to the sn-1 position of sn-glycerol 3-phosphate to form 1-acyl-sn-glycerol 3-phosphate (lysophosphatidic acid or LPA). Third, the enzyme 1-acyl-sn-glycerol-3-phosphate acyltransferase converts LPA into phosphatidic acid (PA or 1,2-diacyl-sn-glycerol 3-phosphate) by esterifying an acyl-group to the sn-2 position of the glycerol backbone. PA is then transferred to the inner mitochondrial membrane to continue cardiolipin synthesis. Fourth, magnesium-dependent phosphatidate cytidylyltransferase catalyzes the conversion of PA into CDP-diacylglycerol. Fifth, CDP-diacylglycerol--glycerol-3-phosphate 3-phosphatidyltransferase synthesizes phosphatidylglycerophosphate (PGP). Sixth, phosphatidylglycerophosphatase and protein-tyrosine phosphatase dephosphorylates PGP to form phosphatidylglycerol (PG). Last, cardiolipin synthase catalyzes the synthesis of cardiolipin by transferring a phosphatidyl group from a second CDP-diacylglycerol to PG. It requires a divalent metal cation cofactor.

## Proteins
Phosphatidate cytidylyltransferase 2 (CDS2, O95674); Cardiolipin synthase (CRLS1, Q9UJA2); CDP-diacylglycerol--glycerol-3-phosphate 3-phosphatidyltransferase, mitochondrial (PGS1, Q32NB8); Glycerol-3-phosphate acyltransferase 1, mitochondrial (GPAM, Q9HCL2); Glycerol-3-phosphate dehydrogenase [NAD(+)], cytoplasmic (GPD1, P21695); Phosphatidylglycerophosphatase and protein-tyrosine phosphatase 1 (PTPMT1, Q8WUK0); 1-acyl-sn-glycerol-3-phosphate acyltransferase epsilon (AGPAT5, Q9NUQ2)

## Metabolites
CDP-DG(22:5(4Z,7Z,10Z,13Z,16Z)/16:0); CDP-DG(22:5(4Z,7Z,10Z,13Z,16Z)/18:2(9Z,12Z)); CL(22:5(4Z,7Z,10Z,13Z,16Z)/16:0/22:5(4Z,7Z,10Z,13Z,16Z)/18:2(9Z,12Z)); Coenzyme A; Cytidine monophosphate; Cytidine triphosphate; Dihydroxyacetone phosphate; Glycerol 3-phosphate; Hydrogen Ion; LPA(22:5(4Z,7Z,10Z,13Z,16Z)/0:0); NAD; NADH; Osbondoyl-CoA; PA(22:5(4Z,7Z,10Z,13Z,16Z)/16:0); PG(22:5(4Z,7Z,10Z,13Z,16Z)/16:0); PGP(22:5(4Z,7Z,10Z,13Z,16Z)/16:0); Palmityl-CoA; Phosphate; Pyrophosphate; Water

## Reactions and transport
1. NADH + Dihydroxyacetone phosphate + Hydrogen Ion => NAD + Glycerol 3-phosphate; enzyme: Glycerol-3-phosphate dehydrogenase [NAD(+)], cytoplasmic (GPD1)
2. Osbondoyl-CoA + Glycerol 3-phosphate => Coenzyme A + LPA(22:5(4Z,7Z,10Z,13Z,16Z)/0:0); enzyme: Glycerol-3-phosphate acyltransferase 1, mitochondrial (GPAM)
3. Palmityl-CoA + LPA(22:5(4Z,7Z,10Z,13Z,16Z)/0:0) => Coenzyme A + PA(22:5(4Z,7Z,10Z,13Z,16Z)/16:0); enzyme: 1-acyl-sn-glycerol-3-phosphate acyltransferase epsilon (AGPAT5)
4. Cytidine triphosphate + PA(22:5(4Z,7Z,10Z,13Z,16Z)/16:0) => Pyrophosphate + CDP-DG(22:5(4Z,7Z,10Z,13Z,16Z)/16:0); enzyme: Phosphatidate cytidylyltransferase 2 (CDS2); EC 2.7.7.41
5. Glycerol 3-phosphate + CDP-DG(22:5(4Z,7Z,10Z,13Z,16Z)/16:0) => Cytidine monophosphate + PGP(22:5(4Z,7Z,10Z,13Z,16Z)/16:0); enzyme: CDP-diacylglycerol--glycerol-3-phosphate 3-phosphatidyltransferase, mitochondrial (PGS1); EC 2.7.8.5
6. Water + PGP(22:5(4Z,7Z,10Z,13Z,16Z)/16:0) => PG(22:5(4Z,7Z,10Z,13Z,16Z)/16:0) + Phosphate; enzyme: Phosphatidylglycerophosphatase and protein-tyrosine phosphatase 1 (PTPMT1)
7. PG(22:5(4Z,7Z,10Z,13Z,16Z)/16:0) + CDP-DG(22:5(4Z,7Z,10Z,13Z,16Z)/18:2(9Z,12Z)) => Cytidine monophosphate + CL(22:5(4Z,7Z,10Z,13Z,16Z)/16:0/22:5(4Z,7Z,10Z,13Z,16Z)/18:2(9Z,12Z)); enzyme: Cardiolipin synthase (CRLS1)

## Linked pathways
Glycolysis via Dihydroxyacetone phosphate

## References
PMID 16678169, PMID 21173190, PMID 22409430, PMID 18238778, PMID 16460752, PMID 24549054, PMID 7772607, PMID 14702039, PMID 17974005